Triacylglycerol Degradation TG(18:1(9Z)/16:0/22:0) (SMP0012766, PW013629)

Organism: Arabidopsis thaliana
Category: Metabolite Pathway / Metabolic

Summary
In higher plants, the primary seed storage reserve is triacylglycerol rather than carbohydrates. Thus, triacylglycerol degradation is an important pathway from which plants obtain energy for growth. First, triacylglycerol lipase, an enzyme localized to the oil body (storage vacuole) membrane, catalyzes the conversion of a triglyceride into a 1,2-diglyceride. Second, the predicted enzyme diglyceride lipase (coloured orange in the image) is theorized to catalyze the conversion of a 1,2-diglyceride iinto a 2-acylglycerol. Third, a 2-acylglycerol is spontaneously converted into a 1-monoglyceride. Fourth, acylhydrolase catalyzes the conversion of a 1-monoglyceride into glycerol. Fifth, glycerol kinase catalyzes the conversion of glycerol into glycerol 3-phosphate. Sixth, glycerol-3-phosphate dehydrogenase (coloured dark green in the image), localized to the mitochondrial inner membrane, catalyzes the conversion of glycerol 3-phosphate into glycerone phosphate.

Reactions
1. Water + TG(18:1(9Z)/16:0/22:0) => Hydrogen Ion + DG(18:1(9Z)/16:0/0:0) + Behenic acid; enzyme: triacylglycerol lipase (SDP1); EC 3.1.1.3
2. Water + DG(18:1(9Z)/16:0/0:0) => Oleic acid + Hydrogen Ion + MG(0:0/16:0/0:0); enzyme: diglyceride lipase (?); EC 3.1.1.34/3.1.1.79
3. MG(0:0/16:0/0:0) => MG(16:0/0:0/0:0); spontaneous
4. Water + MG(16:0/0:0/0:0) => Glycerol + Palmitic acid + Hydrogen Ion; enzyme: acylhydrolase (DSEL); EC 3.1.1.23
5. Glycerol + Adenosine triphosphate <=> Adenosine diphosphate + Hydrogen Ion + Glycerol 3-phosphate; enzyme: glycerol kinase (NHO1); EC 2.7.1.30
6. Transport: Glycerol 3-phosphate [Cytosol] => Glycerol 3-phosphate [Mitochondrial Inner Membrane]; transporter: glycerol 3-phosphate transporter (?)
7. Glycerol 3-phosphate + an electron-transfer quinone => Glycerone phosphate + electron-transfer quinol; enzyme: glycerol-3-phosphate dehydrogenase (SDP6); EC 1.1.5.3

Linked pathways
diacylglycerol and triacylglycerol biosynthesis via TG(18:1(9Z)/16:0/22:0)

Proteins
glycerol kinase (NHO1, Q9M8L4); acylhydrolase (DSEL, O49523); glycerol 3-phosphate transporter (?, Z0Z000); glycerol-3-phosphate dehydrogenase (SDP6, Q9SS48); diglyceride lipase (?, Z0Z000); triacylglycerol lipase (SDP1, Q9LZA6)

Metabolites
Adenosine diphosphate; Adenosine triphosphate; Behenic acid; DG(18:1(9Z)/16:0/0:0); Glycerol; Glycerol 3-phosphate; Glycerone phosphate; Hydrogen Ion; MG(0:0/16:0/0:0); MG(16:0/0:0/0:0); Oleic acid; Palmitic acid; TG(18:1(9Z)/16:0/22:0); Water; an electron-transfer quinone; electron-transfer quinol

References
PMID 22303259, PMID 21477884, PMID 14756771, PMID 12586344, PMID 11130712, PMID 27862469, PMID 11130713